Pseudomonas_SEED_model (Devlin-Moyer/macaw): Lipopolysaccharide biosynthesis
Organism: Pseudomonas putida KT2440
18 reactions and 13 genes.
The model file names no subsystems; reactions are grouped by the subsystem or pathway that their identifiers have in BiGG, VMH, KEGG or MetaCyc, so a group may be only a fragment of its pathway.

reaction | equation | compartment | EC | gene rule | PMID
rxn02331_c0: phosphoenolpyruvate D arabinose 5 phosphate C 1 carboxyvinyltransferase phosphate hydrolysing 2 carboxy 2 oxoethyl forming | H2O + Phosphoenolpyruvate + D-Arabinose5-phosphate -> Phosphate + 3-Deoxy-D-manno-octulosonate8-phosphate | cytosol_0 | 2.5.1.55, 4.1.2.16 | PP_1807 or PP_1611 | -
rxn02404_c0: 3-Deoxy-D-manno-octulosonate-8-phosphate 8-phosphohydrolase | H2O + 3-Deoxy-D-manno-octulosonate8-phosphate -> Phosphate + KDO | cytosol_0 | 3.1.3.45 | PP_0956 | -
rxn02405_c0: CTP:3-deoxy-D-manno-octulosonate cytidylyltransferase | CTP + KDO -> PPi + H+ + CMP-KDO | cytosol_0 | 2.7.7.38 | PP_1902 or PP_1596 | -
rxn03439_c0: CMP 3 deoxy D manno oct 2 ulosonate KDO lipid IVA 3 deoxy D manno oct 2 ulosonate transferase | CMP-KDO + KDO-lipid IV(A) -> kdo2-lipid iva + CMP + H+ | cytosol_0 | 2.4.99.13 | unknown gene | -
rxn06865_c0: Endotoxin Synthesis (lauroyl transferase) | kdo2-lipid iva + Dodecanoyl-ACP -> Lauroyl-KDO2-lipid IV(A) + ACP | cytosol_0 | 2.3.1.-, 2.3.1.241 | PP_0063 or PP_1735 | -
rxn06848_c0: Endotoxin Synthesis (myristoyl transferase) | Lauroyl-KDO2-lipid IV(A) + Myristoyl-ACP -> kdo2-lipid a + ACP | cytosol_0 | 2.3.1.- | unknown gene | -
rxn03182_c0: CMP 3 deoxy D manno oct 2 ulosonate lipid IVA 3 deoxy D manno oct 2 ulosonate transferase | CMP-KDO + Lipid IV(A) -> KDO-lipid IV(A) + CMP + H+ | cytosol_0 | 2.4.99.12 | unknown gene | -
rxn06729_c0: 3 Hydroxytetradecanoly acyl carrier protein UDP N acetyl glucosamine 3 O 3 hydroxytetradecanoyltransferase | UDP-N-acetylglucosamine + H+ + HMA -> UDP-3-O-(beta-hydroxymyristoyl)-N-acetylglucosamine + ACP | cytosol_0 | 2.3.1.129 | PP_1603 | -
rxn03146_c0: UDP 3 O 3R 3 hydroxymyristoyl N acetylglucosamine amidohydrolase | H2O + UDP-3-O-(beta-hydroxymyristoyl)-N-acetylglucosamine <-> Acetate + UDP-3-O-(beta-hydroxymyristoyl)-D-glucosamine | cytosol_0 | 3.5.1.108 | PP_1343 | -
rxn06723_c0: 3R 3 hydroxymyristoyl acyl carrier protein UDP 3 O 3R 3 hydroxymyristoyl alpha D glucosamine N acetyltransferase | UDP-3-O-(beta-hydroxymyristoyl)-D-glucosamine + HMA -> UDP-2,3-bis(3-hydroxytetradecanoyl)glucosamine + ACP | cytosol_0 | 2.3.1.191 | PP_1601 | -
rxn03159_c0: UDP 2 3 bis3 hydroxytetradecanoylglucosamine 2 3 bis 3 hydroxytetradecanoyl alpha D glucosaminyl 1 phosphate 2 3 bis3 hydroxytetradecanoyl glucosaminyltransferase | UDP-2,3-bis(3-hydroxytetradecanoyl)glucosamine + Lipid X <-> UDP + Lipid A disaccharide | cytosol_0 | 2.4.1.182 | PP_1604 | -
rxn03181_c0: ATP 2 3 2 3 tetrakis3 hydroxytetradecanoyl D glucosaminyl beta D 1 6 glucosaminyl alpha phosphate 4 O phosphotransferase | ATP + Lipid A disaccharide <-> ADP + H+ + Lipid IV(A) | cytosol_0 | 2.7.1.130 | PP_1900 | -
rxn03130_c0: UDP 2 3 bis3R 3 hydroxymyristoyl alpha D glucosamine 2 3 bis3R 3 hydroxymyristoyl beta D glucosaminyl 1 phosphate phosphohydrolase | H2O + UDP-2,3-bis(3-hydroxytetradecanoyl)glucosamine -> 2 H+ + UMP + Lipid X | cytosol_0 | 3.6.1.54 | PP_2902 | -
rxn03917_c0: D glycero beta D manno heptose 7 phosphate aldose ketose isomerase | Sedoheptulose7-phosphate -> D-Glycero-D-manno-heptose7-phosphate | cytosol_0 | 5.3.1.28 | unknown gene | -
rxn03918_c0: ATP D glycero beta D manno heptose 7 phosphate 1 phosphotransferase | D-Glycero-D-manno-heptose7-phosphate + ATP -> ADP + H+ + D-Glycero-D-manno-heptose1-7-bisphosphate | cytosol_0 | 2.7.1.167 | unknown gene | -
rxn03919_c0: D glycero beta D manno heptose 1 7 bisphosphate 7 phosphohydrolase | H2O + D-Glycero-D-manno-heptose1-7-bisphosphate -> Phosphate + D-Glycero-D-manno-heptose1-phosphate | cytosol_0 | 3.1.3.82 | unknown gene | -
rxn03916_c0: ATP D glycero beta D manno heptose 1 phosphate adenylyltransferase | ATP + D-Glycero-D-manno-heptose1-phosphate -> ADP-D-glycero-D-manno-heptose + PPi | cytosol_0 | 2.7.7.70 | unknown gene | -
rxn03511_c0: ADP-D-glycero-D-manno-heptose 6-epimerase | ADP-D-glycero-D-manno-heptose -> ADP-L-glycero-D-manno-heptose | cytosol_0 | 5.1.3.20 | unknown gene | -

Genes: PP_1900, PP_1807, PP_1611, PP_0956, PP_1604, PP_1601, PP_1343, PP_1902, PP_1596, PP_0063, PP_1735, PP_1603, PP_2902